bin15.mdl (vicru93/Community-scale-metabolic-modelling-in-AD): Propanoate metabolism
Organism: an organism or community that the file does not name
3 reactions and 7 genes.
The model file names no subsystems; reactions are grouped by the subsystem or pathway that their identifiers have in BiGG, VMH, KEGG or MetaCyc, so a group may be only a fragment of its pathway.

1. Propane-1,3-diol:NAD+ 1-oxidoreductase, EC 1.1.1.1, 1.1.1.202
   NADH + H+ + Propanal <=> NAD + Optal  (cytosol)
   Genes: bin15_SPAdes_re-assembly_contigs.fa_assembly.RAST.CDS.190 and bin15_SPAdes_re-assembly_contigs.fa_assembly.RAST.CDS.726 and bin15_SPAdes_re-assembly_contigs.fa_assembly.RAST.CDS.190_mRNA

2. 2-oxobutanoate:ferredoxin 2-oxidoreductase (CoA-propanoylating), EC 1.2.7.1, 1.2.7.2
   CoA + 2-Oxobutyrate + 2 Oxidizedferredoxin => CO2 + H+ + Propionyl-CoA + 2 Reducedferredoxin  (cytosol)
   Genes: bin15_SPAdes_re-assembly_contigs.fa_assembly.RAST.CDS.1457 and bin15_SPAdes_re-assembly_contigs.fa_assembly.RAST.CDS.1457_mRNA

3. propanoyl-CoA:phosphate propanoyltransferase, EC 2.3.1.-, 2.3.1.8, 2.3.1.222
   Phosphate + Propionyl-CoA <=> CoA + Propionyl phosphate  (cytosol)
   Genes: bin15_SPAdes_re-assembly_contigs.fa_assembly.RAST.CDS.1738 and bin15_SPAdes_re-assembly_contigs.fa_assembly.RAST.CDS.2158

Genes: bin15_SPAdes_re-assembly_contigs.fa_assembly.RAST.CDS.1738, bin15_SPAdes_re-assembly_contigs.fa_assembly.RAST.CDS.2158, bin15_SPAdes_re-assembly_contigs.fa_assembly.RAST.CDS.190, bin15_SPAdes_re-assembly_contigs.fa_assembly.RAST.CDS.726, bin15_SPAdes_re-assembly_contigs.fa_assembly.RAST.CDS.190_mRNA, bin15_SPAdes_re-assembly_contigs.fa_assembly.RAST.CDS.1457, bin15_SPAdes_re-assembly_contigs.fa_assembly.RAST.CDS.1457_mRNA